One subsystem of Model Exported from COBRA Toolbox (emilpaulitz/PCM), a genome-scale metabolic model of an organism or community that the file does not name: 4 reactions and 4 genes.

reaction | equation | compartment | EC | gene rule | PMID
sulfoquinovosyl transferase | UDP-6-sulfoquinovose [chloroplast] + [GL0201] DG(18:1(9Z)/16:0), prokaryotic [chloroplastMembrane] + 9.09135 prot_G01294 [chloroplast] → Uridine diphosphate [chloroplast] + H+, proton [chloroplast] + [GL0501] SQDG(18:1(9Z)/16:0), prokaryotic [chloroplastMembrane] | several | 2.4.1.- | ATShahdara_5G10220 | -
omega-6 fatty acid desaturase, chloroplastic | O2, oxygen [chloroplast] + 2 H+, proton [chloroplast] + 2 Reduced ferredoxin [chloroplast] + [GL0501] SQDG(18:1(9Z)/16:0), prokaryotic [chloroplastMembrane] + 91.6688 prot_G01000 [chloroplast] → 2 H2O, water [chloroplast] + 2 Oxidized ferredoxin [chloroplast] + [GL0501] SQDG(18:2(9Z,12Z)/16:0), prokaryotic [chloroplastMembrane] | several | 1.14.19.23 | ATShahdara_4G37920 | -
sn-2 acyl-lipid omega-3 desaturase, chloroplastic | O2, oxygen [chloroplast] + 2 H+, proton [chloroplast] + 2 Reduced ferredoxin [chloroplast] + [GL0501] SQDG(18:2(9Z,12Z)/16:0), prokaryotic [chloroplastMembrane] + 70.4346 prot_G00901 [chloroplast] → 2 H2O, water [chloroplast] + 2 Oxidized ferredoxin [chloroplast] + [GL0501] SQDG(18:3(9Z,12Z,15Z)/16:0), prokaryotic [chloroplastMembrane] | several | 1.14.19.35 | ATShahdara_3G22600 | -
sn-2 acyl-lipid omega-3 desaturase, chloroplastic | O2, oxygen [chloroplast] + 2 H+, proton [chloroplast] + 2 Reduced ferredoxin [chloroplast] + [GL0501] SQDG(18:2(9Z,12Z)/16:0), prokaryotic [chloroplastMembrane] + 69.0637 prot_G01386 [chloroplast] → 2 H2O, water [chloroplast] + 2 Oxidized ferredoxin [chloroplast] + [GL0501] SQDG(18:3(9Z,12Z,15Z)/16:0), prokaryotic [chloroplastMembrane] | several | 1.14.19.35 | ATShahdara_5G14320 | -

Subsystem: sulfolipid synthesis, prokaryotic pathway